Glycerophospholipid metabolism in Escherichia coli 2731150 (part 1 of 2)
Subsystem of AGORA2 Escherichia coli 2731150, a genome-scale metabolic model of Escherichia coli 2731150, version 2.01. It holds 204 reactions and 72 genes.

reaction | equation | compartment | EC | gene rule | PMID
AAGPH: 2-Acyl-1-(1-alkenyl)-sn-glycero-3-phosphate hydrolase | 2-Acyl-1-(1-Alkenyl)-Sn-Glycero-3-Phosphate + H2O <=> 1-Alkenyl-2-acylglycerol + 2 H+ + phosphate | cytosol | - | WP_001299673.1 | -
AAGCPT: CDPcholine:1-alkenyl-2-acylglycerol cholinephosphotransferase | 1-Alkenyl-2-acylglycerol + CDPcholine <=> Choline plasmalogen + CMP + H+ | cytosol | - | WP_001735386.1 | -
AGPAT: Acetyl-CoA:1-alkyl-sn-glycero-3-phosphate 2-O-acetyltransferase | 1-alkyl-sn-glycerol 3-phosphate(1-) + Acetyl-CoA + H+ <=> 2-Acetyl-1-alkyl-sn-glycero-3-phosphate + CoA | cytosol | - | WP_001735327.1 or EC2731150_RS11945 | -
AIHPDCOATA: 14-methyl-hexa-decanoyl-ACP[acyl-carrier-protein] transferase | 14-methyl-hexa-decanoyl-ACP + CoA <=> acyl carrier protein + fa12coa,Anteiso-C17:0 CoA Anteisoheptadecanoyl-CoA | cytosol | 2.3.1.180 | EC2731150_RS08140 | -
2MBCOATA: 2-methylbutanoyl-CoA[acyl-carrier-protein] transferase | 2-methylbutanoyl-CoA(4-) + acyl carrier protein <=> 2-methylbutanoyl-ACP,2-methylbutyryl-ACP + CoA | cytosol | 2.3.1.180 | EC2731150_RS08140 | -
AIPDCOATA: 12-methyl-tetra-decanoyl-ACP[acyl-carrier-protein] transferase | 12-methyl-tetra-decanoyl-ACP + CoA <=> acyl carrier protein + fa4coa,Anteiso-C15:0 CoA Anteisopentadecanoyl-CoA | cytosol | 2.3.1.180 | EC2731150_RS08140 | -
IBCOATA: 2-methylpropionyl-CoA[acyl-carrier-protein] transferase | acyl carrier protein + isobutyryl-CoA(4-) <=> 2-methylpropionyl-ACP,isobutyryl-ACP + CoA | cytosol | 2.3.1.180 | EC2731150_RS08140 | -
IHDCOATA: 14-methyl-pentadecanoyl-ACP[acyl-carrier-protein] transferase | 14-methyl-pentadecanoyl-ACP + CoA <=> acyl carrier protein + fa6coa,Iso-C16:0 CoA Isohexadecanoyl-CoA | cytosol | 2.3.1.180 | EC2731150_RS08140 | -
IHPDCOATA: 15-methyl-hexa-decanoyl-ACP[acyl-carrier-protein] transferase | 15-methyl-hexa-decanoyl-ACP + CoA <=> acyl carrier protein + fa11coa, Iso-C17:0 CoA Isoheptadecanoyl-CoA | cytosol | 2.3.1.180 | EC2731150_RS08140 | -
IPDCOATA: 13-methyl-tetra-decanoyl-ACP[acyl-carrier-protein] transferase | 13-methyl-tetra-decanoyl-ACP + CoA <=> acyl carrier protein + fa3coa,Iso-C15:0 CoA Isopentadecanoyl-CoA | cytosol | 2.3.1.180 | EC2731150_RS08140 | -
ITDCOATA: 12-methyl-tridecanoyl-ACP[acyl-carrier-protein] transferase | 12-methyl-tridecanoyl-ACP + CoA <=> acyl carrier protein + fa1coa,Iso-C14:0 CoA Isotetradecanoyl-CoA | cytosol | 2.3.1.180 | EC2731150_RS08140 | -
IVCOATA: 3-methylbutanoyl-CoA[acyl-carrier-protein] transferase | acyl carrier protein + Isovaleryl-CoA <=> 3-methylbutanoyl-ACP,isovaleryl-ACP + CoA | cytosol | 2.3.1.180 | EC2731150_RS08140 | -
PMTCOATA: hexadecanoyl-ACP[acyl-carrier-protein] transferase | CoA + Palmitoyl-ACP (n-C16:0ACP) <=> acyl carrier protein + Palmitoyl-CoA (n-C16:0CoA) | cytosol | 2.3.1.180 | EC2731150_RS08140 | -
STCOATA: stearyl-ACP[acyl-carrier-protein] transferase | CoA + Octadecanoyl-ACP (n-C18:0ACP) <=> acyl carrier protein + Stearoyl-CoA (n-C18:0CoA) | cytosol | 2.3.1.180 | EC2731150_RS08140 | -
TDCOATA: tetradecanoyl-ACP[acyl-carrier-protein] transferase | CoA + Myristoyl-ACP (n-C14:0ACP) <=> acyl carrier protein + Tetradecanoyl-CoA (n-C14:0CoA) | cytosol | 2.3.1.180 | EC2731150_RS08140 | -
ACOAAGPAT140: myristoyl-1-acylglycerol-3-phosphate O-acyltransferase | 1-tetradecanoyl-sn-glycerol 3-phosphate + Tetradecanoyl-CoA (n-C14:0CoA) => CoA + 1,2-ditetradecanoyl-sn-glycerol 3-phosphate | cytosol | 2.3.1.51 | WP_000965722.1 or EC2731150_RS19285 | -
DASYN140: CDP-diacylglycerol synthetase (n-C14:0) | CTP + H+ + 1,2-ditetradecanoyl-sn-glycerol 3-phosphate => CDP-1,2-ditetradecanoylglycerol + Diphosphate | cytosol | 2.7.7.41 | WP_032245128.1 or EC2731150_RS09910 or EC2731150_RS02780 | -
CDAPPA140: CDP-Diacylglycerol pyrophostatase (n-C14:0) | CDP-1,2-ditetradecanoylglycerol + H2O => CMP + 2 H+ + 1,2-ditetradecanoyl-sn-glycerol 3-phosphate | cytosol | 3.6.1.26 | EC2731150_RS24240 | -
PGSA140: Phosphatidylglycerol synthase (n-C14:0) | CDP-1,2-ditetradecanoylglycerol + Glycerol 3-phosphate => CMP + H+ + Phosphatidylglycerophosphate (ditetradecanoyl, n-C14:0) | cytosol | 2.7.8.5 | EC2731150_RS12770 or EC2731150_RS09905 or WP_001373916.1 | -
PGPP140: phosphatidylglycerol phosphate phosphatase (n-C14:0) | H2O + Phosphatidylglycerophosphate (ditetradecanoyl, n-C14:0) => Phosphatidylglycerol (ditetradecanoyl, n-C14:0) + phosphate | cytosol | 3.1.3.27 | (EC2731150_RS04235 or WP_000154044.1) or (EC2731150_RS09370 or WP_001735171.1) | -
CLPNS140: myristoyl-cardiolipin synthase | 2 Phosphatidylglycerol (ditetradecanoyl, n-C14:0) <=> cardiolipin (tetratetradecanoyl, n-C14:0) + Glycerol | cytosol | 2.7.8.- | EC2731150_RS09075 or EC2731150_RS06545 | -
CLPNS160: palmitoyl-cardiolipin synthase | 2 Phosphatidylglycerol (dihexadecanoyl, n-C16:0) <=> cardiolipin (tetrahexadecanoyl, n-C16:0) + Glycerol | cytosol | 2.7.8.- | EC2731150_RS09075 or EC2731150_RS06545 | -
CLPNS180: stearoyl-cardiolipin synthase | 2 Phosphatidylglycerol (dioctadecanoyl, n-C18:0) <=> cardiolipin (tetraoctadecanoyl, n-C18:0) + Glycerol | cytosol | 2.7.8.- | EC2731150_RS09075 or EC2731150_RS06545 | -
CLPNSAI15: anteisopentadecanoyl-cardiolipin synthase | 2 Phosphatidylglycerol (12-methyl-tetradecanoyl, anteiso-C15) <=> cardiolipin (12-methyl-tetradecanoyl, anteiso-C15) + Glycerol | cytosol | 2.7.8.- | EC2731150_RS06545 or EC2731150_RS09075 | -
CLPNSAI17: anteisoheptadecanoyl-cardiolipin synthase | 2 Phosphatidylglycerol (14-methyl-hexadecanoyl, anteiso-C17) <=> cardiolipin (14-methyl-hexadecanoyl, anteiso-C17) + Glycerol | cytosol | 2.7.8.- | EC2731150_RS09075 or EC2731150_RS06545 | -
CLPNSI14: isotetradecanoyl-cardiolipin synthase | 2 Phosphatidylglycerol (12-methyltridecanoyl, iso-C14) <=> cardiolipin (12-methyl-tridecanoyl, iso-C14) + Glycerol | cytosol | 2.7.8.- | EC2731150_RS06545 or EC2731150_RS09075 | -
CLPNSI15: isopentadecanoyl-cardiolipin synthase | 2 Phosphatidylglycerol (13-methyltetradecanoyl, iso-C15) <=> cardiolipin (13-methyl-tetradecanoyl, iso-C15) + Glycerol | cytosol | 2.7.8.- | EC2731150_RS09075 or EC2731150_RS06545 | -
CLPNSI16: isohexadecanoyl-cardiolipin synthase | 2 Phosphatidylglycerol (14-methylpentadecanoyl, iso-C16) <=> cardiolipin (14-methyl-pentadecanoyl, iso-C16) + Glycerol | cytosol | 2.7.8.- | EC2731150_RS09075 or EC2731150_RS06545 | -
CLPNSI17: isoheptadecanoyl-cardiolipin synthase | 2 Phosphatidylglycerol (15-methyl-hexadecanoyl, iso-C17) <=> cardiolipin (15-methyl-hexadecanoyl, iso-C17) + Glycerol | cytosol | 2.7.8.- | EC2731150_RS06545 or EC2731150_RS09075 | -
GLYCDx: Glycerol dehydrogenase | Glycerol + NAD+ => glycerone + H+ + NADH | cytosol | 1.1.1.6 | (WP_000374004.1 or EC2731150_RS24385 or EC2731150_RS05070) or (WP_000374004.1 or EC2731150_RS24385 or EC2731150_RS05070) | -
GLYK: Glycerol Kinase | ATP + Glycerol => ADP + Glycerol 3-phosphate + H+ | cytosol | 2.7.1.30 | EC2731150_RS24280 or WP_000136788.1 | -
G3PAT120: glycerol-3-phosphate acyltransferase (C12:0) | Dodecanoyl-ACP (n-C12:0ACP) + Glycerol 3-phosphate => 1-acyl-sn-glycerol 3-phosphate(2-) + acyl carrier protein | cytosol | 2.3.1.15 | (EC2731150_RS24820 or WP_001272796.1) or (EC2731150_RS08130 and EC2731150_RS19510) | -
AGPAT120: 1-tetradecanoyl-sn-glycerol 3-phosphate O-acyltransferase (n-C12:0) | 1-acyl-sn-glycerol 3-phosphate(2-) + Dodecanoyl-ACP (n-C12:0ACP) => acyl carrier protein + 1,2-didodecanoyl-sn-glycerol 3-phosphate | cytosol | 2.3.1.51 | EC2731150_RS19285 or WP_000965722.1 | -
DASYN120: CDP-diacylglycerol synthetase (n-C12:0) | CTP + H+ + 1,2-didodecanoyl-sn-glycerol 3-phosphate => CDP-1,2-didodecanoylglycerol + Diphosphate | cytosol | 2.7.7.41 | EC2731150_RS09910 or WP_032245128.1 or EC2731150_RS02780 | -
CDAPPA120: CDP-Diacylglycerol pyrophostatase (n-C12:0) | CDP-1,2-didodecanoylglycerol + H2O => CMP + 2 H+ + 1,2-didodecanoyl-sn-glycerol 3-phosphate | cytosol | 3.6.1.26 | EC2731150_RS24240 | -
PGSA120: Phosphatidylglycerol synthase (n-C12:0) | CDP-1,2-didodecanoylglycerol + Glycerol 3-phosphate => CMP + H+ + Phosphatidylglycerophosphate (didodecanoyl, n-C12:0) | cytosol | 2.7.8.5 | WP_001373916.1 or EC2731150_RS09905 or EC2731150_RS12770 | -
PGPP120: phosphatidylglycerol phosphate phosphatase (n-C14:0) | H2O + Phosphatidylglycerophosphate (didodecanoyl, n-C12:0) => Phosphatidylglycerol (didodecanoyl, n-C12:0) + phosphate | cytosol | 3.1.3.27 | (EC2731150_RS04235 or WP_000154044.1) or (EC2731150_RS09370 or WP_001735171.1) | -
PSSA120: Phosphatidylserine syntase (n-C12:0) | CDP-1,2-didodecanoylglycerol + L-serine => CMP + H+ + phosphatidylserine (didodecanoyl, n-C12:0) | cytosol | 2.7.8.8 | EC2731150_RS16690 | -
PSD120: Phosphatidylserine decarboxylase (n-C12:0) | H+ + phosphatidylserine (didodecanoyl, n-C12:0) => CO2 + phosphatidylethanolamine (didodecanoyl, n-C12:0) | cytosol | 4.1.1.65 | EC2731150_RS25435 or WP_001735995.1 | -
LPLIPAL1A120: Lysophospholipase L1 (2-acylglycerophosphotidate, n-C12:0) | 1-acyl-sn-glycerol 3-phosphate(2-) + H2O => laurate + Glycerol 3-phosphate + H+ | cytosol | 3.1.1.5 | EC2731150_RS23750 or WP_000487640.1 | -
G3PAT140: glycerol-3-phosphate acyltransferase (C14:0) | Glycerol 3-phosphate + Myristoyl-ACP (n-C14:0ACP) => 1-tetradecanoyl-sn-glycerol 3-phosphate + acyl carrier protein | cytosol | 2.3.1.15 | (EC2731150_RS24820 or WP_001272796.1) or (EC2731150_RS08130 and EC2731150_RS19510) | -
AGPAT140: 1-tetradecanoyl-sn-glycerol 3-phosphate O-acyltransferase (n-C14:0) | 1-tetradecanoyl-sn-glycerol 3-phosphate + Myristoyl-ACP (n-C14:0ACP) => acyl carrier protein + 1,2-ditetradecanoyl-sn-glycerol 3-phosphate | cytosol | 2.3.1.51 | EC2731150_RS19285 or WP_000965722.1 | -
LPLIPAL1A140: Lysophospholipase L1 (2-acylglycerophosphotidate, n-C14:0) | 1-tetradecanoyl-sn-glycerol 3-phosphate + H2O => Glycerol 3-phosphate + H+ + tetradecanoate (n-C14:0) | cytosol | 3.1.1.5 | WP_000487640.1 or EC2731150_RS23750 | -
G3PAT141: glycerol-3-phosphate acyltransferase (C14:1) | Glycerol 3-phosphate + cis-tetradec-7-enoyl-[acyl-carrier protein] (n-C14:1) => 1-tetradec-7-enoyl-sn-glycerol 3-phosphate + acyl carrier protein | cytosol | 2.3.1.15 | (EC2731150_RS24820 or WP_001272796.1) or (EC2731150_RS08130 and EC2731150_RS19510) | -
AGPAT141: 1-tetradec-7-enoyl-sn-glycerol 3-phosphate O-acyltransferase (n-C14:1) | 1-tetradec-7-enoyl-sn-glycerol 3-phosphate + cis-tetradec-7-enoyl-[acyl-carrier protein] (n-C14:1) => acyl carrier protein + 1,2-ditetradec-7-enoyl-sn-glycerol 3-phosphate | cytosol | 2.3.1.51 | WP_000965722.1 or EC2731150_RS19285 | -
DASYN141: CDP-diacylglycerol synthetase (n-C14:1) | CTP + H+ + 1,2-ditetradec-7-enoyl-sn-glycerol 3-phosphate => CDP-1,2-ditetradec-7-enoylglycerol + Diphosphate | cytosol | 2.7.7.41 | WP_032245128.1 or EC2731150_RS09910 or EC2731150_RS02780 | -
CDAPPA141: CDP-Diacylglycerol pyrophostatase (n-C14:1) | CDP-1,2-ditetradec-7-enoylglycerol + H2O => CMP + 2 H+ + 1,2-ditetradec-7-enoyl-sn-glycerol 3-phosphate | cytosol | 3.6.1.26 | EC2731150_RS24240 | -
PGSA141: Phosphatidylglycerol synthase (n-C14:1) | CDP-1,2-ditetradec-7-enoylglycerol + Glycerol 3-phosphate => CMP + H+ + Phosphatidylglycerophosphate (ditetradec-7-enoyl, n-C14:1) | cytosol | 2.7.8.5 | EC2731150_RS12770 or EC2731150_RS09905 or WP_001373916.1 | -
PGPP141: phosphatidylglycerol phosphate phosphatase (n-C14:1) | H2O + Phosphatidylglycerophosphate (ditetradec-7-enoyl, n-C14:1) => Phosphatidylglycerol (ditetradec-7-enoyl, n-C14:1) + phosphate | cytosol | 3.1.3.27 | (WP_000154044.1 or EC2731150_RS04235) or (WP_001735171.1 or EC2731150_RS09370) | -
PSSA141: Phosphatidylserine syntase (n-C14:1) | CDP-1,2-ditetradec-7-enoylglycerol + L-serine => CMP + H+ + phosphatidylserine (ditetradec-7-enoyl, n-C14:1) | cytosol | 2.7.8.8 | EC2731150_RS16690 | -
PSD141: Phosphatidylserine decarboxylase (n-C14:1) | H+ + phosphatidylserine (ditetradec-7-enoyl, n-C14:1) => CO2 + phosphatidylethanolamine (ditetradec-7-enoyl, n-C14:1) | cytosol | 4.1.1.65 | EC2731150_RS25435 or WP_001735995.1 | -
LPLIPAL1A141: Lysophospholipase L1 (2-acylglycerophosphotidate, n-C14:1) | 1-tetradec-7-enoyl-sn-glycerol 3-phosphate + H2O => Glycerol 3-phosphate + H+ + tetradecenoate (n-C14:1) | cytosol | 3.1.1.5 | WP_000487640.1 or EC2731150_RS23750 | -
G3PAT160: glycerol-3-phosphate acyltransferase (C16:0) | Glycerol 3-phosphate + Palmitoyl-ACP (n-C16:0ACP) => 1-hexadecanoyl-sn-glycerol 3-phosphate + acyl carrier protein | cytosol | 2.3.1.15 | (WP_001272796.1 or EC2731150_RS24820) or (EC2731150_RS19510 and EC2731150_RS08130) | -
ACOAAGPAT160: palmitoyl-1-acylglycerol-3-phosphate O-acyltransferase | 1-hexadecanoyl-sn-glycerol 3-phosphate + Palmitoyl-CoA (n-C16:0CoA) => CoA + 1,2-dihexadecanoyl-sn-glycerol 3-phosphate | cytosol | 2.3.1.51 | WP_000965722.1 or EC2731150_RS19285 | -
DASYN160: CDP-diacylglycerol synthetase (n-C16:0) | CTP + H+ + 1,2-dihexadecanoyl-sn-glycerol 3-phosphate => CDP-1,2-dihexadecanoylglycerol + Diphosphate | cytosol | 2.7.7.41 | WP_032245128.1 or EC2731150_RS09910 or EC2731150_RS02780 | -
CDAPPA160: CDP-Diacylglycerol pyrophostatase (n-C16:0) | CDP-1,2-dihexadecanoylglycerol + H2O => CMP + 2 H+ + 1,2-dihexadecanoyl-sn-glycerol 3-phosphate | cytosol | 3.6.1.26 | EC2731150_RS24240 | -
PGSA160: Phosphatidylglycerol synthase (n-C16:0) | CDP-1,2-dihexadecanoylglycerol + Glycerol 3-phosphate => CMP + H+ + Phosphatidylglycerophosphate (dihexadecanoyl, n-C16:0) | cytosol | 2.7.8.5 | WP_001373916.1 or EC2731150_RS09905 or EC2731150_RS12770 | -
PGPP160: phosphatidylglycerol phosphate phosphatase (n-C16:0) | H2O + Phosphatidylglycerophosphate (dihexadecanoyl, n-C16:0) => Phosphatidylglycerol (dihexadecanoyl, n-C16:0) + phosphate | cytosol | 3.1.3.27 | (WP_000154044.1 or EC2731150_RS04235) or (EC2731150_RS09370 or WP_001735171.1) | -
PSSA160: Phosphatidylserine syntase (n-C16:0) | CDP-1,2-dihexadecanoylglycerol + L-serine => CMP + H+ + phosphatidylserine (dihexadecanoyl, n-C16:0) | cytosol | 2.7.8.8 | EC2731150_RS16690 | -
PSD160: Phosphatidylserine decarboxylase (n-C16:0) | H+ + phosphatidylserine (dihexadecanoyl, n-C16:0) => CO2 + phosphatidylethanolamine (dihexadecanoyl, n-C16:0) | cytosol | 4.1.1.65 | EC2731150_RS25435 or WP_001735995.1 | -
AGPAT160: 1-hexadecanoyl-sn-glycerol 3-phosphate O-acyltransferase (n-C16:0) | 1-hexadecanoyl-sn-glycerol 3-phosphate + Palmitoyl-ACP (n-C16:0ACP) => acyl carrier protein + 1,2-dihexadecanoyl-sn-glycerol 3-phosphate | cytosol | 2.3.1.51 | EC2731150_RS19285 or WP_000965722.1 | -
LPLIPAL1A160: Lysophospholipase L1 (2-acylglycerophosphotidate, n-C16:0) | 1-hexadecanoyl-sn-glycerol 3-phosphate + H2O => Glycerol 3-phosphate + H+ + Hexadecanoate (n-C16:0) | cytosol | 3.1.1.5 | WP_000487640.1 or EC2731150_RS23750 | -
G3PAT161: glycerol-3-phosphate acyltransferase (C16:1) | Glycerol 3-phosphate + cis-hexadec-9-enoyl-[acyl-carrier protein] (n-C16:1) => 1-hexadec-9-enoyl-sn-glycerol 3-phosphate + acyl carrier protein | cytosol | 2.3.1.15 | (WP_001272796.1 or EC2731150_RS24820) or (EC2731150_RS19510 and EC2731150_RS08130) | -
AGPAT161: 1-hexadec-7-enoyl-sn-glycerol 3-phosphate O-acyltransferase (n-C16:1) | 1-hexadec-9-enoyl-sn-glycerol 3-phosphate + cis-hexadec-9-enoyl-[acyl-carrier protein] (n-C16:1) => acyl carrier protein + 1,2-dihexadec-9-enoyl-sn-glycerol 3-phosphate | cytosol | 2.3.1.51 | WP_000965722.1 or EC2731150_RS19285 | -
DASYN161: CDP-diacylglycerol synthetase (n-C16:1) | CTP + H+ + 1,2-dihexadec-9-enoyl-sn-glycerol 3-phosphate => CDP-1,2-dihexadec-9-enoylglycerol + Diphosphate | cytosol | 2.7.7.41 | EC2731150_RS02780 or WP_032245128.1 or EC2731150_RS09910 | -
CDAPPA161: CDP-Diacylglycerol pyrophostatase (n-C16:1) | CDP-1,2-dihexadec-9-enoylglycerol + H2O => CMP + 2 H+ + 1,2-dihexadec-9-enoyl-sn-glycerol 3-phosphate | cytosol | 3.6.1.26 | EC2731150_RS24240 | -
PGSA161: Phosphatidylglycerol synthase (n-C16:1) | CDP-1,2-dihexadec-9-enoylglycerol + Glycerol 3-phosphate => CMP + H+ + Phosphatidylglycerophosphate (dihexadec-9-enoyl, n-C16:1) | cytosol | 2.7.8.5 | WP_001373916.1 or EC2731150_RS09905 or EC2731150_RS12770 | -
PGPP161: phosphatidylglycerol phosphate phosphatase (n-C16:1) | H2O + Phosphatidylglycerophosphate (dihexadec-9-enoyl, n-C16:1) => Phosphatidylglycerol (dihexadec-9-enoyl, n-C16:1) + phosphate | cytosol | 3.1.3.27 | (EC2731150_RS04235 or WP_000154044.1) or (WP_001735171.1 or EC2731150_RS09370) | -
PSSA161: Phosphatidylserine syntase (n-C16:1) | CDP-1,2-dihexadec-9-enoylglycerol + L-serine => CMP + H+ + phosphatidylserine (dihexadec-9-enoyl, n-C16:1) | cytosol | 2.7.8.8 | EC2731150_RS16690 | -
PSD161: Phosphatidylserine decarboxylase (n-C16:1) | H+ + phosphatidylserine (dihexadec-9-enoyl, n-C16:1) => CO2 + phosphatidylethanolamine (dihexadec-9enoyl, n-C16:1) | cytosol | 4.1.1.65 | EC2731150_RS25435 or WP_001735995.1 | -
LPLIPAL1A161: Lysophospholipase L1 (2-acylglycerophosphotidate, n-C16:1) | 1-hexadec-9-enoyl-sn-glycerol 3-phosphate + H2O => Glycerol 3-phosphate + H+ + Hexadecenoate (n-C16:1) | cytosol | 3.1.1.5 | WP_000487640.1 or EC2731150_RS23750 | -
G3PAT180: glycerol-3-phosphate acyltransferase (C18:0) | Glycerol 3-phosphate + Octadecanoyl-ACP (n-C18:0ACP) => 1-octadecanoyl-sn-glycerol 3-phosphate + acyl carrier protein | cytosol | 2.3.1.15 | (WP_001272796.1 or EC2731150_RS24820) or (EC2731150_RS08130 and EC2731150_RS19510) | -
ACOAAGPAT180: stearoyl-1-acylglycerol-3-phosphate O-acyltransferase | 1-octadecanoyl-sn-glycerol 3-phosphate + Stearoyl-CoA (n-C18:0CoA) => CoA + 1,2-dioctadecanoyl-sn-glycerol 3-phosphate | cytosol | 2.3.1.51 | EC2731150_RS19285 or WP_000965722.1 | -
DASYN180: CDP-diacylglycerol synthetase (n-C18:0) | CTP + H+ + 1,2-dioctadecanoyl-sn-glycerol 3-phosphate => CDP-1,2-dioctadecanoylglycerol + Diphosphate | cytosol | 2.7.7.41 | EC2731150_RS02780 or EC2731150_RS09910 or WP_032245128.1 | -
CDAPPA180: CDP-Diacylglycerol pyrophostatase (n-C18:0) | CDP-1,2-dioctadecanoylglycerol + H2O => CMP + 2 H+ + 1,2-dioctadecanoyl-sn-glycerol 3-phosphate | cytosol | 3.6.1.26 | EC2731150_RS24240 | -
PGSA180: Phosphatidylglycerol synthase (n-C18:0) | CDP-1,2-dioctadecanoylglycerol + Glycerol 3-phosphate => CMP + H+ + Phosphatidylglycerophosphate (dioctadecanoyl, n-C18:0) | cytosol | 2.7.8.5 | WP_001373916.1 or EC2731150_RS12770 or EC2731150_RS09905 | -
PGPP180: phosphatidylglycerol phosphate phosphatase (n-C18:0) | H2O + Phosphatidylglycerophosphate (dioctadecanoyl, n-C18:0) => Phosphatidylglycerol (dioctadecanoyl, n-C18:0) + phosphate | cytosol | 3.1.3.27 | (EC2731150_RS04235 or WP_000154044.1) or (WP_001735171.1 or EC2731150_RS09370) | -
PSSA180: Phosphatidylserine syntase (n-C18:0) | CDP-1,2-dioctadecanoylglycerol + L-serine => CMP + H+ + phosphatidylserine (dioctadecanoyl, n-C18:0) | cytosol | 2.7.8.8 | EC2731150_RS16690 | -
PSD180: Phosphatidylserine decarboxylase (n-C18:0) | H+ + phosphatidylserine (dioctadecanoyl, n-C18:0) => CO2 + phosphatidylethanolamine (dioctadecanoyl, n-C18:0) | cytosol | 4.1.1.65 | WP_001735995.1 or EC2731150_RS25435 | -
AGPAT180: 1-octadecanoyl-sn-glycerol 3-phosphate O-acyltransferase (n-C18:0) | 1-octadecanoyl-sn-glycerol 3-phosphate + Octadecanoyl-ACP (n-C18:0ACP) => acyl carrier protein + 1,2-dioctadecanoyl-sn-glycerol 3-phosphate | cytosol | 2.3.1.51 | EC2731150_RS19285 or WP_000965722.1 | -
LPLIPAL1A180: Lysophospholipase L1 (2-acylglycerophosphotidate, n-C18:0) | 1-octadecanoyl-sn-glycerol 3-phosphate + H2O => Glycerol 3-phosphate + H+ + octadecanoate (n-C18:0) | cytosol | 3.1.1.5 | WP_000487640.1 or EC2731150_RS23750 | -
G3PAT181: glycerol-3-phosphate acyltransferase (C18:1) | Glycerol 3-phosphate + cis-octadec-11-enoyl-[acyl-carrier protein] (n-C18:1) => 1-octadec-11-enoyl-sn-glycerol 3-phosphate + acyl carrier protein | cytosol | 2.3.1.15 | (EC2731150_RS24820 or WP_001272796.1) or (EC2731150_RS08130 and EC2731150_RS19510) | -
AGPAT181: 1-octadec-7-enoyl-sn-glycerol 3-phosphate O-acyltransferase (n-C18:1) | 1-octadec-11-enoyl-sn-glycerol 3-phosphate + cis-octadec-11-enoyl-[acyl-carrier protein] (n-C18:1) => acyl carrier protein + 1,2-dioctadec-11-enoyl-sn-glycerol 3-phosphate | cytosol | 2.3.1.51 | WP_000965722.1 or EC2731150_RS19285 | -
DASYN181: CDP-diacylglycerol synthetase (n-C18:1) | CTP + H+ + 1,2-dioctadec-11-enoyl-sn-glycerol 3-phosphate => CDP-1,2-dioctadec-11-enoylglycerol + Diphosphate | cytosol | 2.7.7.41 | WP_032245128.1 or EC2731150_RS09910 or EC2731150_RS02780 | -
CDAPPA181: CDP-Diacylglycerol pyrophostatase (n-C18:1) | CDP-1,2-dioctadec-11-enoylglycerol + H2O => CMP + 2 H+ + 1,2-dioctadec-11-enoyl-sn-glycerol 3-phosphate | cytosol | 3.6.1.26 | EC2731150_RS24240 | -
PGSA181: Phosphatidylglycerol synthase (n-C18:1) | CDP-1,2-dioctadec-11-enoylglycerol + Glycerol 3-phosphate => CMP + H+ + Phosphatidylglycerophosphate (dioctadec-11-enoyl, n-C18:1) | cytosol | 2.7.8.5 | EC2731150_RS12770 or EC2731150_RS09905 or WP_001373916.1 | -
PGPP181: phosphatidylglycerol phosphate phosphatase (n-C18:1) | H2O + Phosphatidylglycerophosphate (dioctadec-11-enoyl, n-C18:1) => Phosphatidylglycerol (dioctadec-11-enoyl, n-C18:1) + phosphate | cytosol | 3.1.3.27 | (WP_000154044.1 or EC2731150_RS04235) or (WP_001735171.1 or EC2731150_RS09370) | -
PSSA181: Phosphatidylserine syntase (n-C18:1) | CDP-1,2-dioctadec-11-enoylglycerol + L-serine => CMP + H+ + phosphatidylserine (dioctadec-11-enoyl, n-C18:1) | cytosol | 2.7.8.8 | EC2731150_RS16690 | -
PSD181: Phosphatidylserine decarboxylase (n-C18:1) | H+ + phosphatidylserine (dioctadec-11-enoyl, n-C18:1) => CO2 + phosphatidylethanolamine (dioctadec-11-enoyl, n-C18:1) | cytosol | 4.1.1.65 | WP_001735995.1 or EC2731150_RS25435 | -
LPLIPAL1A181: Lysophospholipase L1 (2-acylglycerophosphotidate, n-C18:1) | 1-octadec-11-enoyl-sn-glycerol 3-phosphate + H2O => Glycerol 3-phosphate + H+ + octadecenoate (n-C18:1) | cytosol | 3.1.1.5 | WP_000487640.1 or EC2731150_RS23750 | -
G3PATAI15: anteisopentadecanoyl-glycerol-3-phosphate O-acyltransferase | fa4coa,Anteiso-C15:0 CoA Anteisopentadecanoyl-CoA + Glycerol 3-phosphate + H+ => 1-anteisopentadecanoyl-sn-glycerol 3-phosphate (12-methyl-tetradecanoyl, anteiso-C15) + CoA | cytosol | 2.3.1.15 | (EC2731150_RS24820 or WP_001272796.1) or (EC2731150_RS19510 and EC2731150_RS08130) | -
ACOAAGPATAI15: anteisopentadecanoyl-1-acylglycerol-3-phosphate O-acyltransferase | 1-anteisopentadecanoyl-sn-glycerol 3-phosphate (12-methyl-tetradecanoyl, anteiso-C15) + fa4coa,Anteiso-C15:0 CoA Anteisopentadecanoyl-CoA => CoA + H+ + 1,2-dianteisopentadecanoyl-sn-glycerol 3-phosphate (12-methyl-tetradecanoyl, anteiso-C15) | cytosol | 2.3.1.51 | WP_000965722.1 or EC2731150_RS19285 | -
DASYNAI15: anteisopentadecanoyl-phosphatidate cytidylyltransferase | CTP + H+ + 1,2-dianteisopentadecanoyl-sn-glycerol 3-phosphate (12-methyl-tetradecanoyl, anteiso-C15) => CDP-1,2-dianteisopentadecanoylglycerol (12-methyl-tetradecanoyl, anteiso-C15) + Diphosphate | cytosol | 2.7.7.41 | EC2731150_RS02780 or EC2731150_RS09910 or WP_032245128.1 | -
PGSAAI15: anteisopentadecanoyl-CDPdiacylglycerolsn-glycerol-3-phosphate 3-phosphatidyltransferase | CDP-1,2-dianteisopentadecanoylglycerol (12-methyl-tetradecanoyl, anteiso-C15) + Glycerol 3-phosphate => CMP + H+ + Phosphatidylglycerophosphate (12-methyl-tetradecanoyl, anteiso-C15) | cytosol | 2.7.8.5 | WP_001373916.1 or EC2731150_RS09905 or EC2731150_RS12770 | -
PGPPAI15: anteisopentadecanoyl-Phosphatidylglycerophosphate phosphohydrolase | H2O + Phosphatidylglycerophosphate (12-methyl-tetradecanoyl, anteiso-C15) => Phosphatidylglycerol (12-methyl-tetradecanoyl, anteiso-C15) + phosphate | cytosol | 3.1.3.27 | (EC2731150_RS04235 or WP_000154044.1) or (EC2731150_RS09370 or WP_001735171.1) | -
PSSAAI15: anteisopentadecanoyl-CDPdiacylglycerol-serine O-phosphatidyltransferase | CDP-1,2-dianteisopentadecanoylglycerol (12-methyl-tetradecanoyl, anteiso-C15) + L-serine => CMP + H+ + Phosphatidylserine (12-methyl-tetradecanoyl, anteiso-C15) | cytosol | 2.7.8.8 | EC2731150_RS16690 | -
PSDAI15: anteisopentadecanoyl-phosphatidylserine decarboxylase | H+ + Phosphatidylserine (12-methyl-tetradecanoyl, anteiso-C15) => CO2 + Phosphatidylethanolamine (12-methyl-tetradecanoyl, anteiso-C15) | cytosol | 4.1.1.65 | WP_001735995.1 or EC2731150_RS25435 | -
G3PATAI17: anteisoheptadecanoyl-glycerol-3-phosphate O-acyltransferase | fa12coa,Anteiso-C17:0 CoA Anteisoheptadecanoyl-CoA + Glycerol 3-phosphate => 1-anteisoheptadecanoyl-sn-glycerol 3-phosphate (14-methyl-hexadecanoyl, anteiso-C17) + CoA | cytosol | 2.3.1.15 | (WP_001272796.1 or EC2731150_RS24820) or (EC2731150_RS08130 and EC2731150_RS19510) | -
ACOAAGPATAI17: anteisoheptadecanoyl-1-acylglycerol-3-phosphate O-acyltransferase | 1-anteisoheptadecanoyl-sn-glycerol 3-phosphate (14-methyl-hexadecanoyl, anteiso-C17) + fa12coa,Anteiso-C17:0 CoA Anteisoheptadecanoyl-CoA => CoA + 1,2-dianteisoheptadecanoyl-sn-glycerol 3-phosphate (14-methyl-hexadecanoyl, anteiso-C17) | cytosol | 2.3.1.51 | WP_000965722.1 or EC2731150_RS19285 | -
DASYNAI17: anteisoheptadecanoyl-phosphatidate cytidylyltransferase | CTP + H+ + 1,2-dianteisoheptadecanoyl-sn-glycerol 3-phosphate (14-methyl-hexadecanoyl, anteiso-C17) => CDP-1,2-dianteisoheptadecanoylglycerol (14-methyl-hexadecanoyl, anteiso-C17) + Diphosphate | cytosol | 2.7.7.41 | EC2731150_RS02780 or WP_032245128.1 or EC2731150_RS09910 | -
PGSAAI17: anteisoheptadecanoyl-CDPdiacylglycerolsn-glycerol-3-phosphate 3-phosphatidyltransferase | CDP-1,2-dianteisoheptadecanoylglycerol (14-methyl-hexadecanoyl, anteiso-C17) + Glycerol 3-phosphate => CMP + H+ + Phosphatidylglycerophosphate (14-methyl-hexadecanoyl, anteiso-C17) | cytosol | 2.7.8.5 | EC2731150_RS12770 or EC2731150_RS09905 or WP_001373916.1 | -
PGPPAI17: anteisoheptadecanoyl-Phosphatidylglycerophosphate phosphohydrolase | H2O + Phosphatidylglycerophosphate (14-methyl-hexadecanoyl, anteiso-C17) => Phosphatidylglycerol (14-methyl-hexadecanoyl, anteiso-C17) + phosphate | cytosol | 3.1.3.27 | (WP_000154044.1 or EC2731150_RS04235) or (EC2731150_RS09370 or WP_001735171.1) | -
PSSAAI17: anteisoheptadecanoyl-CDPdiacylglycerol-serine O-phosphatidyltransferase | CDP-1,2-dianteisoheptadecanoylglycerol (14-methyl-hexadecanoyl, anteiso-C17) + L-serine => CMP + H+ + Phosphatidylserine (14-methyl-hexadecanoyl, anteiso-C17) | cytosol | 2.7.8.8 | EC2731150_RS16690 | -